29388.310 (emmamglass/ProbioticsAndWomensHealth): Peptidoglycan biosynthesis
Organism: Staphylococcus capitis
7 reactions and 9 genes.
The model file names no subsystems; reactions are grouped by the subsystem or pathway that their identifiers have in BiGG, VMH, KEGG or MetaCyc, so a group may be only a fragment of its pathway.
The model names genes by KEGG entries, such as scap:AYP1020_0275. These are probably homologs, not this organism's own genes.

- L-Lysine + UDP-N-acetylmuramoyl-L-alanyl-D-glutamate + ATP => UDP-N-acetylmuramoyl-L-alanyl-D-glutamyl-L-lysine + ADP + Phosphate + H+ in the cytosol. Udp-N-Acetylmuramoyl-L-Alanyl-D-Glutamate:L-Lysine Gamma-Ligase (Adp-Forming) (EC 6.3.2.7), encoded by scap:AYP1020_0275.
- ATP + Ala-Ala + UDP-N-acetylmuramoyl-L-alanyl-D-glutamyl-L-lysine <=> UDP-N-acetylmuramoyl-L-alanyl-D-glutamyl-L-lysyl-D-alanyl-D-alanine + ADP + Phosphate + H+ in the cytosol. Udp-N-Acetylmuramoyl-L-Alanyl-D-Glutamyl-L-Lysine:Alanyl-D-Alanine Ligase (Adp-Forming) (EC 6.3.2.10), encoded by slac:SKTS_14590 or scap:AYP1020_1269 or halk:CUU95_12670.
- Bactoprenyl diphosphate + H2O => Phosphate + 2 H+ + Undecaprenylphosphate in the cytosol. Undecaprenyl-diphosphate phosphohydrolase (EC 3.6.1.27), encoded by scap:AYP1020_0051 or lac:LBA1618 or scap:AYP1020_0734.
- Undecaprenylphosphate + UDPMurAc(oyl-L-Ala-D-gamma-Glu-L-Lys-D-Ala-D-Ala) <=> MurAc(oyl-L-Ala-D-gamma-Glu-L-Lys-D-Ala-D-Ala)-diphospho- undecaprenol + UMP in the cytosol. Udpmurac(Oyl-L-Ala-D-Gamma-Glu-L-Lys-D-Ala-D-Ala):Undecaprenyl-Phosphate Phospho-N-Acetylmuramoyl-Pentapeptide-Transferase (EC 2.7.8.13), encoded by scap:AYP1020_0490.
- UDP-N-acetylmuramoyl-L-alanyl-D-glutamyl-6-carboxy-L-lysyl-D-alanyl- D-alanine + Undecaprenylphosphate <=> Undecaprenyl-diphospho-N-acetylmuramoyl-L-alanyl-D-glutamyl-meso-2-6-diaminopimeloyl-D-alanyl-D-alanine + UMP in the cytosol. Udp-N-Acetylmuramoyl-L-Alanyl-Gamma-D-Glutamyl-Meso-2,6-Diaminopimeloyl-D-Alanyl-D-Alanine:Undecaprenyl-Phosphate Phospho-N-Acetylmuramoyl-Pentapeptide-Transferase (EC 2.7.8.13), encoded by scap:AYP1020_0490.
- Undecaprenyl-diphospho-N-acetylmuramoyl-L-alanyl-D-glutamyl-meso-2-6-diaminopimeloyl-D-alanyl-D-alanine + UDP-N-acetylglucosamine <=> Undecaprenyl-diphospho-N-acetylmuramoyl--N-acetylglucosamine-L-ala-D-glu-meso-2-6-diaminopimeloyl-D-ala-D-ala + UDP in the cytosol. Udp-N-Acetyl-D-Glucosamine:Undecaprenyl-Diphospho-N-Acetylmuramoyl-L-Alanyl-Gamma-D-Glutamyl-Meso-2,6-Diaminopimeloyl-D-Alanyl-D-Alanine 4-Beta-N-Acetylglucosaminlytransferase (EC 2.4.1.227), encoded by scap:AYP1020_0735.
- UDP-N-acetylglucosamine + MurAc(oyl-L-Ala-D-gamma-Glu-L-Lys-D-Ala-D-Ala)-diphospho- undecaprenol <=> Undecaprenyl-diphospho-N-acetylmuramoyl-(N-acetylglucosamine)-L-alanyl-gamma-D-glutamyl-L-lysyl-D-alanyl-D-alanine + UDP in the cytosol. Udp-N-Acetyl-D-Glucosamine:N-Acetyl-Alpha-D-Muramyl(Oyl-L-Ala-Gamma-D-Glu-L-Lys-D-Ala-D-Ala)-Diphosphoundecaprenol 4-Beta-N-Acetylglucosaminlytransferase (EC 2.4.1.227), encoded by scap:AYP1020_0735.

Genes: scap:AYP1020_0275, scap:AYP1020_0490, scap:AYP1020_0051, lac:LBA1618, scap:AYP1020_0734, slac:SKTS_14590, scap:AYP1020_1269, halk:CUU95_12670, scap:AYP1020_0735